645462.3 (emmamglass/PATHGENN): Porphyrin and chlorophyll metabolism
Organism: Clostridioides difficile CD196
40 reactions and 47 genes.
The model file names no subsystems; reactions are grouped by the subsystem or pathway that their identifiers have in BiGG, VMH, KEGG or MetaCyc, so a group may be only a fragment of its pathway.
The model names genes by KEGG entries, such as ncn:BZZ01_15460. These are probably homologs, not this organism's own genes.

1. (S)-4-Amino-5-oxopentanoate 4,5-aminomutase, EC 5.4.3.8
   L-Glutamate1-semialdehyde ⇌ 5-Aminolevulinate  (cytosol)
   Genes: ncn:BZZ01_15460

2. 5-Aminolevulinate hydro-lyase(adding 5-aminolevulinate and, EC 4.2.1.24
   2 5-Aminolevulinate → 2 H2O + H+ + Porphobilinogen  (cytosol)
   Genes: cdc:CD196_3195

3. (4-[2-carboxyethyl]-3-[carboxymethyl]pyrrol-2-yl)methyltransferase (hydrolysing), EC 2.5.1.61, 4.3.1.8
   4 Porphobilinogen + H2O → 4 NH3 + Hydroxymethylbilane  (cytosol)
   Genes: cdc:CD196_3197

4. Hydroxymethylbilane hydro-lyase(cyclizing), EC 4.2.1.75
   Hydroxymethylbilane ⇌ UroporphyrinogenIII + H2O  (cytosol)
   Genes: cdc:CD196_3196 or ial:IALB_0540

5. Uroporphyrinogen Methyltransferase, EC 2.1.1.107
   2 S-Adenosyl-L-methionine + UroporphyrinogenIII ⇌ Precorrin 2 + 2 S-Adenosyl-homocysteine + H+  (cytosol)
   Genes: cdc:CD196_3196

6. S-Adenosyl-L-methionine:precorrin-3B C17-methyltransferase, EC 2.1.1.131
   Precorrin 3B + S-Adenosyl-L-methionine ⇌ Precorrin 4 + S-Adenosyl-homocysteine + 2 H+  (cytosol)
   Genes: fgo:C4N16_00305 or cdc:CD196_3200

7. precorrin-3B C17-methyltransferase, EC 2.1.1.131
   Cobalt-precorrin 3 + S-Adenosyl-L-methionine ⇌ Cobalt-precorrin 4 + S-Adenosyl-homocysteine + H+  (cytosol)
   Genes: fgo:C4N16_00305 or cdc:CD196_3200

8. S-Adenosyl-L-Methionine:Cobalt-Precorrin-5B (C1)-Methyltransferase, EC 2.1.1.195
   Cobalt-precorrin 5B + S-Adenosyl-L-methionine ⇌ Cobalt-precorrin 6 + S-Adenosyl-homocysteine + H+  (cytosol)
   Genes: fpa:FPR_29210 or fpr:FP2_02770 or pth:PTH_0951 or cdc:CD196_3205 or shi:Shel_21220

9. S-adenosyl-L-methionine:precorrin-4 C11 methyltransferase, EC 2.1.1.133
   S-Adenosyl-L-methionine + Precorrin 4 ⇌ Precorrin 5 + S-Adenosyl-homocysteine + H+  (cytosol)
   Genes: cdf:CD630_34260

10. Precorrin-4 C11-Methyltransferase, EC 2.1.1.133
   S-Adenosyl-L-methionine + Cobalt-precorrin 4 ⇌ Cobalt-precorrin 5 + S-Adenosyl-homocysteine  (cytosol)
   Genes: cdf:CD630_34260

11. Cobalt-Precorrin5A Hydrolase, EC 3.7.1.12
   H2O + Cobalt-precorrin 5 ⇌ H+ + Acetaldehyde + Cobalt-precorrin 5B  (cytosol)
   Genes: cdc:CD196_3201

12. precorrin-6A reductase, EC 1.3.1.54
   NADPH + 2 H+ + Cobalt-precorrin 6 ⇌ Cobalt-precorrin 6B + NADP  (cytosol)
   Genes: cdf:CD630_34230

13. S-Adenosyl-L-methionine:uroporphyrin-III C-methyltransferase, EC 1.3.1.76
   NAD + Precorrin 2 ⇌ NADH + 2 H+ + Sirohydrochlorin  (cytosol)
   Genes: cdc:CD196_3194

14. Anaerobic Cobalt Chelatase, EC 4.99.1.3
   Co2+ + Sirohydrochlorin ⇌ Cobalt-precorrin 2 + 2 H+  (cytosol)
   Genes: cdc:CD196_3198 or kal:KALB_1452

15. Sirohydrochlorin Ferrochelatase, EC 4.99.1.4
   Sirohydrochlorin + Fe2+ ⇌ Siroheme + 2 H+  (cytosol)
   Genes: cdc:CD196_3194

16. Uroporphyrinogen Iii Decarboxylase, EC 4.1.1.37
   4 H+ + UroporphyrinogenIII → 4 CO2 + CoproporphyrinogenIII  (cytosol)
   Genes: cdc:CD196_1655

17. Coproporphyrinogen-Iii:S-Adenosyl-L-Methionine Oxidoreductase(Decarboxylating), EC 1.3.98.3, 1.3.99.22
   CoproporphyrinogenIII + 2 S-Adenosyl-L-methionine ⇌ 2 5'-Deoxyadenosine + 2 CO2 + 2 L-Methionine + ProtoporphyrinogenIX  (cytosol)
   Genes: roc:HF520_03170 or spoa:EQM13_11470 or grl:LPB144_08830 or hhl:Halha_1844

18. protoporphyrinogen IX:menaquinone oxidoreductase, EC 1.3.5.3
   ProtoporphyrinogenIX + 3 mql7 ⇌ Protoporphyrin + 3 Menaquinol  (cytosol)
   Genes: cdc:CD196_1602 or mhaz:BHR79_08075

19. Magnesium-protoporphyrin IX chelatase, EC 6.6.1.1
   Mg + H2O + ATP + Protoporphyrin ⇌ Mg-protoporphyrin IX + ADP + Phosphate + 3 H+  (cytosol)
   Genes: cyb:CYB_0714

20. Ferroxidase, Iron Ii:Oxygen Oxidoreductase, EC 1.16.3.1
   4 Fe2+ + O2 + 4 H+ ⇌ 4 fe3 + 2 H2O  (cytosol)
   Genes: hcv:FTV88_2344 or saci:Sinac_7157 or cdc:CD196_2709 or tep:TepRe1_0133

21. Atp:Cob(I)Alamin Co-Beta-Adenosyltransferase, EC 2.5.1.17
   Cbl + ATP ⇌ Calomide + Triphosphate  (cytosol)
   Genes: cdc:CD196_1794

22. Cobs, EC 2.7.8.26
   alpha-Ribazole + Adenosylcobinamide-GDP ⇌ H+ + GMP + Calomide  (cytosol)
   Genes: cdc:CD196_3213

23. adenosylcobyric acid synthase (glutamine-hydrolysing), EC 6.3.5.10
   Adenosyl cobyrinate diamide + 4 H2O + 4 ATP + 4 L-Glutamine ⇌ Adenosylcobyric acid + 4 ADP + 4 Phosphate + 4 L-Glutamate + 4 H+  (cytosol)
   Genes: cdf:CD630_34350

24. Cobyrinate:L-Glutamine Amido-Ligase (Adp-Forming), EC 6.3.5.11
   2 H2O + 2 ATP + 2 L-Glutamine + Cobyrinate ⇌ 2 ADP + 2 Phosphate + 2 L-Glutamate + 2 H+ + Cob(II)yrinate diamide  (cytosol)
   Genes: cdc:CD196_3210

25. rxn06887, EC 6.3.5.9
   2 H2O + 2 ATP + 2 L-Glutamine + Hydrogenobyrinate ⇌ 2 ADP + 2 Phosphate + 2 L-Glutamate + 2 H+ + Hydrogenobyrinate diamide  (cytosol)
   Genes: cdc:CD196_3210

26. Hydrogenobyrinic-Acid-A,C-Diamide:Cobalt Cobalt-Ligase (Adp-Forming), EC 6.6.1.2
   Hydrogenobyrinate diamide + H2O + ATP + Co2+ ⇌ Cob(II)yrinate diamide + ADP + Phosphate + 5 H+  (cytosol)
   Genes: ruk:A4V00_03225

27. Adenosylcobinamide-Phosphate Synthase, EC 6.3.1.10
   ATP + (R)-1-Aminopropan-2-yl phosphate + Adenosylcobyric acid ⇌ ADP + Phosphate + H+ + Adenosyl cobinamide phosphate  (cytosol)
   Genes: cdc:CD196_3209 or thv:ADU37_CDS17790

28. rxn04413, EC 2.7.1.156
   Adenosyl cobinamide + GTP ⇌ Adenosyl cobinamide phosphate + GDP + H+  (cytosol)
   Genes: cdf:CD630_34380

29. Adenosyl cobinamide phosphate guanyltransferase, EC 2.7.7.62
   GTP + Adenosyl cobinamide phosphate ⇌ Adenosylcobinamide-GDP + PPi  (cytosol)
   Genes: cdf:CD630_34380 or nid:NPIRD3C_0475

30. Adenosyl cobinamide kinase, EC 2.7.1.156
   Adenosyl cobinamide + ATP ⇌ Adenosyl cobinamide phosphate + ADP + H+  (cytosol)
   Genes: cdf:CD630_34380

31. adenosylcobyric acid:(R)-1-aminopropan-2-ol ligase (ADP-forming), EC 6.3.1.10
   1-Aminopropan-2-ol + ATP + Adenosylcobyric acid ⇌ ADP + Phosphate + H+ + Adenosyl cobinamide  (cytosol)
   Genes: cdc:CD196_3209 or thv:ADU37_CDS17790

32. threonine-phosphate synthase, EC 2.7.1.-, 2.7.1.177
   ATP + L-Threonine ⇌ L-Threonine phosphate + ADP + H+  (cytosol)
   Genes: cdc:CD196_3207

33. L-threonine-O-3-phosphate carboxy-lyase, EC 4.1.1.81
   L-Threonine phosphate + H+ → (R)-1-Aminopropan-2-yl phosphate + CO2  (cytosol)
   Genes: cdc:CD196_3208 or cdc:CD196_2533

34. RXN-10642, EC 4.1.1.37
   UroporphyrinogenI + 4 H+ → CoproporphyrinogenI + 4 CO2  (cytosol)
   Genes: cdc:CD196_1655

35. precorrin-8X methylmutase, EC 5.4.1.2, 5.4.99.60
   Cobalt-precorrin 8 ⇌ Cobyrinate + H+  (cytosol)
   Genes: cdf:CD630_34300

36. Precorrin 8X 11,12-methylmutase, EC 5.4.1.2, 5.4.99.61
   Precorrin 8 + 3 H+ ⇌ Hydrogenobyrinate  (cytosol)
   Genes: cdf:CD630_34300

37. CobT, EC 2.4.2.21
   Dimethylbenzimidazole + Nicotinate ribonucleotide ⇌ alpha-Ribazole 5'-phosphate + H+ + Niacin  (cytosol)
   Genes: cdf:CD630_34390

38. alpha-ribazole 5-phosphate phosphatase, EC 3.1.3.73
   H2O + alpha-Ribazole 5'-phosphate → alpha-Ribazole + Phosphate  (cytosol)
   Genes: thep:DYI95_010310 or cdc:CD196_3212

39. precorrin-6Y:NADP+ oxidoreductase, EC 1.3.1.54
   Precorrin 6B + NADP ⇌ Precorrin 6A + NADPH + H+  (cytosol)
   Genes: cdf:CD630_34230

40. Atp-Dependent Ferredoxin:Protochlorophyllide-A 7,8-Oxidoreductase, EC 1.18.-.-, 1.3.7.7
   Protochlorophyllide + H2O + ATP + H+ ⇌ Chlorophyllide + ADP + Phosphate  (cytosol)
   Genes: mdi:METDI5870